One subsystem of 1950397.0 (lanl/friendlyNets), a genome-scale metabolic model of Bacteroidales bacterium UBA1219: 54 reactions and 32 genes.
The model file names no subsystems; reactions are grouped by the subsystem or pathway that their identifiers have in BiGG, VMH, KEGG or MetaCyc, so a group may be only a fragment of its pathway.

1. XTP pyrophosphohydrolase, EC 3.6.1.-, 3.6.1.19, 3.6.1.66
   XTP + H2O -> XMP + PPi + 2 H+  (cytosol)
   Genes: MDA3824083.1

2. Xanthosine-5'-phosphate:L-glutamine amido-ligase (AMP-forming), EC 6.3.5.2
   H2O + ATP + L-Glutamine + XMP -> PPi + AMP + L-Glutamate + 3 H+ + GMP  (cytosol)
   Genes: MDA3822037.1 or MDA3822899.1 or MDA3822037.1 or MDA3822899.1

3. Guanosine 5'-monophosphate phosphohydrolase, EC 3.1.3.5
   GMP + H2O -> Guanosine + Phosphate  (cytosol)
   Genes: MDA3823972.1 or MDA3823468.1

4. guanosine:phosphate alpha-D-ribosyltransferase, EC 2.4.2.1, 2.4.2.15
   Phosphate + Guanosine <-> Guanine + Ribose 1-phosphate  (cytosol)
   Genes: MDA3821671.1

5. GMP:diphosphate 5-phospho-alpha-D-ribosyltransferase, EC 2.4.2.22, 2.4.2.7, 2.4.2.8
   PRPP + Guanine -> PPi + H+ + GMP  (cytosol)
   Genes: MDA3822786.1

6. ATP:GMP phosphotransferase, EC 2.7.4.8
   ATP + H+ + GMP -> ADP + GDP  (cytosol)

7. Deoxyguanosine:orthophosphate ribosyltransferase, EC 2.4.2.1, 2.4.2.4
   Phosphate + Deoxyguanosine <-> Guanine + deoxyribose-1-phosphate  (cytosol)
   Genes: MDA3821671.1

8. Guanosine ribohydrolase, EC 3.2.2.1, 3.2.2.8
   H2O + Guanosine <-> D-Ribose + Guanine  (cytosol)
   Genes: MDA3822269.1

9. Xanthosine ribohydrolase, EC 3.2.2.1, 3.2.2.8
   Xanthosine + H2O <-> D-Ribose + XAN  (cytosol)
   Genes: MDA3822269.1

10. Inosine ribohydrolase, EC 3.2.2.1, 3.2.2.2, 3.2.2.8
   H2O + Inosine <-> D-Ribose + HYXN  (cytosol)
   Genes: MDA3822269.1

11. IMP:diphosphate phospho-D-ribosyltransferase, EC 2.4.2.8
   PRPP + HYXN -> IMP + PPi + H+  (cytosol)
   Genes: MDA3822786.1

12. IMP:L-aspartate ligase (GDP-forming), EC 6.3.4.4
   GTP + L-Aspartate + IMP -> Adenylosuccinate + Phosphate + GDP + 2 H+  (cytosol)
   Genes: MDA3822225.1

13. Inosine 5'-monophosphate phosphohydrolase, EC 3.1.3.5, 3.1.3.99
   H2O + IMP -> Phosphate + Inosine  (cytosol)
   Genes: MDA3823972.1 or MDA3823468.1

14. inosine:phosphate alpha-D-ribosyltransferase, EC 2.4.2.1, 2.4.2.15
   Phosphate + Inosine <-> Ribose 1-phosphate + HYXN  (cytosol)
   Genes: MDA3821671.1

15. Deoxyinosine:orthophosphate ribosyltransferase, EC 2.4.2.1, 2.4.2.4
   Phosphate + Deoxyinosine <-> HYXN + deoxyribose-1-phosphate  (cytosol)
   Genes: MDA3821671.1

16. Deoxyadenosine:orthophosphate ribosyltransferase, EC 2.4.2.1
   Phosphate + Deoxyadenosine <-> deoxyribose-1-phosphate + Adenine  (cytosol)
   Genes: MDA3821671.1

17. Adenine aminohydrolase, EC 3.5.4.2
   Adenine + H2O + H+ -> NH3 + HYXN  (cytosol)
   Genes: MDA3822086.1

18. AMP phosphoribohydrolase, EC 3.2.2.4
   H2O + AMP <-> ribose-5-phosphate + Adenine  (cytosol)
   Genes: MDA3823415.1

19. Adenosine:phosphate alpha-D-ribosyltransferase, EC 2.4.2.1
   Phosphate + Adenosine <-> Adenine + Ribose 1-phosphate  (cytosol)
   Genes: MDA3821671.1

20. Xanthosine:orthophosphate ribosyltransferase, EC 2.4.2.-, 2.4.2.1
   Phosphate + Xanthosine <-> XAN + Ribose 1-phosphate  (cytosol)
   Genes: MDA3821671.1

21. IMP 1,2-hydrolase (decyclizing), EC 2.1.2.3, 3.5.4.10
   H2O + IMP <-> FAICAR  (cytosol)
   Genes: MDA3822959.1 or MDA3821642.1

22. 10-Formyltetrahydrofolate:5'-phosphoribosyl-5-amino-4-imidazolecarboxamide formyltransferase, EC 2.1.2.3
   AICAR + 10-Formyltetrahydrofolate <-> Tetrahydrofolate + FAICAR  (cytosol)
   Genes: MDA3821642.1

23. 10-Formyltetrahydrofolate:5'-phosphoribosylglycinamide formyltransferase, EC 2.1.2.2
   10-Formyltetrahydrofolate + GAR <-> H+ + Tetrahydrofolate + N-Formyl-GAR  (cytosol)
   Genes: MDA3823298.1

24. 5'-Phosphoribosylformylglycinamide:L-glutamine amido-ligase (ADP-forming), EC 6.3.5.3
   H2O + ATP + L-Glutamine + N-Formyl-GAR -> ADP + Phosphate + L-Glutamate + H+ + 5'-Phosphoribosylformylglycinamidine  (cytosol)
   Genes: (MDA3821699.1 or MDA3821886.1) and MDA3821699.1

25. 2-(Formamido)-N1-(5-phosphoribosyl)acetamidine cyclo-ligase (ADP-forming), EC 6.3.3.1
   5'-Phosphoribosylformylglycinamidine + ATP -> AIR + ADP + Phosphate + H+  (cytosol)
   Genes: MDA3823139.1

26. ATP:guanosine 5'-phosphotransferase, EC 2.7.1.73
   ATP + Guanosine -> ADP + H+ + GMP  (cytosol)

27. Xanthosine 5'-phosphate phosphohydrolase, EC 3.1.3.5
   H2O + XMP -> Phosphate + Xanthosine  (cytosol)
   Genes: MDA3823468.1 or MDA3823972.1

28. guanosine-3',5'-bis(diphosphate) 3'-diphosphohydrolase, EC 3.1.7.2
   Guanosine 3',5'-bis(diphosphate) + H2O -> PPi + GDP  (cytosol)
   Genes: MDA3821890.1 or MDA3823186.1

29. Inosine 5'-triphosphate pyrophosphohydrolase, EC 3.6.1.-, 3.6.1.19, 3.6.1.8
   ITP + H2O -> PPi + 2 H+ + IMP  (cytosol)
   Genes: MDA3824083.1

30. ATP:AMP phosphotransferase, EC 2.7.4.3
   ATP + AMP + H+ <-> 2 ADP  (cytosol)
   Genes: MDA3822785.1

31. dGTP:pyruvate 2-O-phosphotransferase, EC 2.7.1.40
   dGTP + Pyruvate <-> dGDP + Phosphoenolpyruvate + H+  (cytosol)
   Genes: MDA3821695.1

32. dATP:pyruvate 2-O-phosphotransferase, EC 2.7.1.40
   Pyruvate + dATP <-> Phosphoenolpyruvate + H+ + dADP  (cytosol)
   Genes: MDA3821695.1

33. ATP:dAMP phosphotransferase, EC 2.7.4.11, 2.7.4.3
   ATP + H+ + dAMP <-> ADP + dADP  (cytosol)
   Genes: MDA3822785.1

34. 5-phosphoribosylamine:diphosphate phospho-alpha-D-ribosyltransferase (glutamate-amidating), EC 2.4.2.14
   H2O + L-Glutamine + PRPP -> 5-Phosphoribosylamine + PPi + L-Glutamate + H+  (cytosol)
   Genes: MDA3821429.1 or MDA3824214.1

35. 5-Phospho-D-ribosylamine:glycine ligase (ADP-forming), EC 6.3.4.13
   ATP + Glycine + 5-Phosphoribosylamine -> ADP + Phosphate + H+ + GAR  (cytosol)
   Genes: MDA3822183.1

36. Adenosine 5'-monophosphate phosphohydrolase, EC 3.1.3.5
   H2O + AMP -> Phosphate + Adenosine  (cytosol)
   Genes: MDA3823972.1

37. 5-carboxyamino-1-(5-phospho-D-ribosyl)imidazole carboxymutase, EC 5.4.99.18
   5-phosphoribosyl-5-carboxyaminoimidazole <-> 5'-Phosphoribosyl-4-carboxy-5-aminoimidazole  (cytosol)
   Genes: MDA3822787.1

38. 1-(5-Phosphoribosyl)-5-amino-4-carboxyimidazole:L-aspartate ligase (ADP-forming), EC 6.3.2.6
   5'-Phosphoribosyl-4-carboxy-5-aminoimidazole + ATP + L-Aspartate -> SAICAR + ADP + Phosphate + H+  (cytosol)
   Genes: MDA3821585.1

39. ATP:sulfate adenylyltransferase, EC 2.7.7.4
   ATP + Sulfate -> PPi + APS  (cytosol)
   Genes: MDA3821987.1 or MDA3821986.1

40. GTP:pyruvate 2-O-phosphotransferase, EC 2.7.1.40
   Pyruvate + GTP -> GDP + Phosphoenolpyruvate + H+  (cytosol)
   Genes: MDA3821695.1

41. ATP:GTP 3'-diphosphotransferase, EC 2.7.6.5
   ATP + GTP -> Guanosine 5'-triphosphate,3'-diphosphate + AMP + 2 H+  (cytosol)
   Genes: MDA3821890.1 or MDA3823186.1

42. ATP diphosphate-lyase (cyclizing; 3',5'-cyclic-AMP-forming), EC 4.6.1.1
   ATP -> cAMP + PPi + H+  (cytosol)
   Genes: MDA3823155.1

43. 2'-Deoxyguanosine 5'-triphosphate diphosphohydrolase, EC 3.6.1.-, 3.6.1.19
   H2O + dGTP -> PPi + 2 H+ + dGMP  (cytosol)
   Genes: MDA3821588.1

44. 2'-Deoxyguanosine 5'-monophosphate phosphohydrolase, EC 3.1.3.5
   dGMP + H2O -> Deoxyguanosine + Phosphate  (cytosol)
   Genes: MDA3823468.1 or MDA3823972.1

45. ATP:deoxyguanosine 5'-phosphotransferase, EC 2.7.1.113
   ATP + Deoxyguanosine -> ADP + H+ + dGMP  (cytosol)
   Genes: MDA3822944.1 and MDA3822944.1

46. ATP:(d)GMP phosphotransferase, EC 2.7.4.12, 2.7.4.8
   ATP + H+ + dGMP -> ADP + dGDP  (cytosol)

47. GTP diphosphohydrolase (diphosphate-forming), EC 3.6.1.19, 3.6.1.8
   H2O + GTP -> PPi + 2 H+ + GMP  (cytosol)
   Genes: MDA3821588.1

48. 2'-Deoxyguanosine 5'-diphosphate:oxidized-thioredoxin 2'-oxidoreductase, EC 1.17.4.1
   GDP + trdrd -> H2O + dGDP + trdox  (cytosol)
   Genes: MDA3822921.1

49. ATP diphosphohydrolase (diphosphate-forming), EC 3.6.1.8
   H2O + ATP -> PPi + AMP + 2 H+  (cytosol)
   Genes: MDA3821588.1

50. 2'-Deoxyinosine-5'-triphosphate pyrophosphohydrolase, EC 3.6.1.-, 3.6.1.19
   dITP + H2O -> dIMP + PPi + 2 H+  (cytosol)
   Genes: MDA3824083.1

51. rxn04457
   5-Hydroxy-2-oxo-4-ureido-2,5-dihydro-1H-imidazole-5-carboxylate -> (R)-Allantoin + CO2  (cytosol)

52. ATP:GDP phosphotransferase, EC 2.7.4.6
   ATP + GDP -> ADP + GTP  (cytosol)

53. ATP:deoxyadenosine 5'-phosphotransferase, EC 2.7.1.76
   ATP + Deoxyadenosine -> dAMP + ADP + H+  (cytosol)
   Genes: MDA3822944.1 and MDA3822944.1

54. 2'-Deoxyadenosine 5'-monophosphate phosphohydrolase, EC 3.1.3.5
   H2O + dAMP -> Phosphate + Deoxyadenosine  (cytosol)
   Genes: MDA3823972.1 or MDA3823468.1

Subsystem: Purine metabolism